Organism: Homo sapiens
Category: Metabolic

## Description
A triglyceride (TG, triacylglycerol, TAG, or triacylglyceride) is an ester derived from glycerol and three fatty acids. Triglycerides are the main constituents of body fat in humans and other animals, as well as vegetable fat. They are also present in the blood to enable the bidirectional transference of adipose fat and blood glucose from the liver, and are a major component of human skin oils. (Wikipedia) De novo biosynthesis of triglycerides is also known as the phosphatidic acid pathway, and it is mainly associated with the liver and adipose tissue. All membrane-localized enzymes are coloured dark green in the image. First, dihydroxyacetone phosphate (or glycerone phosphate) from glycolysis is used by the cytosolic enzyme glycerol-3-phosphate dehydrogenase [NAD(+)] to synthesize sn-glycerol 3-phosphate. Second, the mitochondrial outer membrane enzyme glycerol-3-phosphate acyltransferase esterifies an acyl-group to the sn-1 position of sn-glycerol 3-phosphate to form 1-acyl-sn-glycerol 3-phosphate (lysophosphatidic acid or LPA). The next three steps are localized to the endoplasmic reticulum membrane. The enzyme 1-acyl-sn-glycerol-3-phosphate acyltransferase converts LPA into phosphatidic acid (1,2-diacyl-sn-glycerol 3-phosphate) by esterifying an acyl-group to the sn-2 position of the glycerol backbone. Next, magnesium-dependent phosphatidate phosphatase catalyzes the conversion of phosphatidic acid into diacylglycerol. Last, the enzyme diacylglycerol O-acyltransferase synthesizes triacylglycerol from diacylglycerol and a fatty acyl-CoA.

## Proteins
Glycerol-3-phosphate acyltransferase 1, mitochondrial (GPAM, Q9HCL2); Glycerol-3-phosphate dehydrogenase [NAD(+)], cytoplasmic (GPD1, P21695); 1-acyl-sn-glycerol-3-phosphate acyltransferase alpha (AGPAT1, Q99943); Diacylglycerol O-acyltransferase 1 (DGAT1, O75907); Phosphatidate phosphatase LPIN1 (LPIN1, Q14693)

## Metabolites
Coenzyme A; DG(24:1(15Z)/18:2(9Z,12Z)/0:0); Dihydroxyacetone phosphate; Glycerol 3-phosphate; Hydrogen Ion; LPA(24:1(15Z)/0:0); Linoleoyl-CoA; NAD; NADH; Nervonoyl-CoA; PA(24:1(15Z)/18:2(9Z,12Z)); Phosphate; TG(24:1(15Z)/18:2(9Z,12Z)/18:2(9Z,12Z)); Water

## Reactions and transport
1. NADH + Dihydroxyacetone phosphate + Hydrogen Ion => NAD + Glycerol 3-phosphate; enzyme: Glycerol-3-phosphate dehydrogenase [NAD(+)], cytoplasmic (GPD1)
2. Nervonoyl-CoA + Glycerol 3-phosphate => Coenzyme A + LPA(24:1(15Z)/0:0); enzyme: Glycerol-3-phosphate acyltransferase 1, mitochondrial (GPAM)
3. Linoleoyl-CoA + LPA(24:1(15Z)/0:0) => Coenzyme A + PA(24:1(15Z)/18:2(9Z,12Z)); enzyme: 1-acyl-sn-glycerol-3-phosphate acyltransferase alpha (AGPAT1)
4. Water + PA(24:1(15Z)/18:2(9Z,12Z)) => DG(24:1(15Z)/18:2(9Z,12Z)/0:0) + Phosphate; enzyme: Phosphatidate phosphatase LPIN1 (LPIN1)
5. Linoleoyl-CoA + DG(24:1(15Z)/18:2(9Z,12Z)/0:0) => Coenzyme A + TG(24:1(15Z)/18:2(9Z,12Z)/18:2(9Z,12Z)); enzyme: Diacylglycerol O-acyltransferase 1 (DGAT1)

## Linked pathways
Glycolysis via Dihydroxyacetone phosphate

## References
PMID 18238778, PMID 21873652, PMID 16214399, PMID 8944226, PMID 24549054, PMID 7772607, PMID 14702039, PMID 17974005

Pathway: De Novo Triacylglycerol Biosynthesis TG(24:1(15Z)/18:2(9Z,12Z)/18:2(9Z,12Z)) (SMP0023973, PW024848)